A KEGG organism pathway
Organism: Prescottella defluvii (Prokaryotes > Bacteria > Actinomycetota > Prescottella)
Genes are placed on KEGG's reference pathway by orthology. The organism may not use every step.
Only part of this genome's gene assignments is listed here. (part 3 of 4)

## Further reactions
- N-Acetyl-L-glutamate 5-semialdehyde <=> N-Acetylornithine. N-Acetylornithine + 2-Oxoglutarate <=> N-Acetyl-L-glutamate 5-semialdehyde + L-Glutamate (R02283, EC 2.6.1.11). Catalysed by acetylornithine/N-succinyldiaminopimelate aminotransferase: P9209_17845.
- L-Citrulline + L-Aspartate <=> N-(L-Arginino)succinate. ATP + L-Citrulline + L-Aspartate <=> AMP + Diphosphate + N-(L-Arginino)succinate (R01954, EC 6.3.4.5). Catalysed by argininosuccinate synthase: P9209_17860.
- Indoleglycerol phosphate <=> Indole. Indoleglycerol phosphate <=> Indole + D-Glyceraldehyde 3-phosphate (R02340, EC 4.2.1.20). Catalysed by tryptophan synthase alpha chain: trpA (P9209_03785); tryptophan synthase beta chain: trpB (P9209_03790).
- Phosphoenolpyruvate + D-Erythrose 4-phosphate <=> 2-Dehydro-3-deoxy-D-arabino-heptonate 7-phosphate. Phosphoenolpyruvate + D-Erythrose 4-phosphate + H2O <=> 2-Dehydro-3-deoxy-D-arabino-heptonate 7-phosphate + Orthophosphate (R01826, EC 2.5.1.54). Catalysed by 3-deoxy-7-phosphoheptulonate synthase: P9209_27705.
- 3-Dehydroquinate <=> 3-Dehydroshikimate. 3-Dehydroquinate <=> 3-Dehydroshikimate + H2O (R03084, EC 4.2.1.10). Catalysed by 3-dehydroquinate dehydratase II: aroQ (P9209_20400).
- Shikimate <=> Shikimate 3-phosphate. ATP + Shikimate <=> ADP + Shikimate 3-phosphate (R02412, EC 2.7.1.71). Catalysed by shikimate kinase: P9209_20410.
- Acetate <=> Acetyl phosphate. ATP + Acetate <=> ADP + Acetyl phosphate (R00315, EC 2.7.2.1). Catalysed by acetate kinase: P9209_08635.
- 2-Amino-3-carboxymuconate semialdehyde <=> 2-Aminomuconate semialdehyde. 2-Amino-3-carboxymuconate semialdehyde <=> 2-Aminomuconate semialdehyde + CO2 (R04323, EC 4.1.1.45). Catalysed by aminocarboxymuconate-semialdehyde decarboxylase: P9209_00345.
- 10-Formyltetrahydrofolate <=> 5,10-Methenyltetrahydrofolate. 5,10-Methenyltetrahydrofolate + H2O <=> 10-Formyltetrahydrofolate + H+ (R01655, EC 3.5.4.9). Catalysed by methylenetetrahydrofolate dehydrogenase (NADP+) / methenyltetrahydrofolate cyclohydrolase: P9209_11370.
- 5,10-Methenyltetrahydrofolate <=> 5,10-Methylenetetrahydrofolate. 5,10-Methylenetetrahydrofolate + NADP+ <=> 5,10-Methenyltetrahydrofolate + NADPH (R01220, EC 1.5.1.5). Catalysed by methylenetetrahydrofolate dehydrogenase (NADP+) / methenyltetrahydrofolate cyclohydrolase: P9209_11370.
- 5,10-Methylenetetrahydrofolate <=> 5-Methyltetrahydrofolate. 5-Methyltetrahydrofolate + NAD+ <=> 5,10-Methylenetetrahydrofolate + NADH + H+ (R07168, EC 1.5.1.54). Catalysed by methylenetetrahydrofolate reductase (NADH): metF (P9209_15295).
- 2-Oxo-3-hydroxy-4-phosphobutanoate <=> O-Phospho-4-hydroxy-L-threonine. O-Phospho-4-hydroxy-L-threonine + 2-Oxoglutarate <=> 2-Oxo-3-hydroxy-4-phosphobutanoate + L-Glutamate (R05085, EC 2.6.1.52). Catalysed by phosphoserine aminotransferase: serC.
- Pyridoxine phosphate <=> Pyridoxal phosphate. Pyridoxine phosphate + Oxygen <=> Hydrogen peroxide + Pyridoxal phosphate (R00278, EC 1.4.3.5). Catalysed by pyridoxamine 5'-phosphate oxidase: P9209_25940.
- L-4-Hydroxyphenylglycine + L-Arginine + L-Serine <=> Nocardicin G. 5 ATP + 3 L-4-Hydroxyphenylglycine + L-Arginine + L-Serine + H2O <=> 5 AMP + 5 Diphosphate + Nocardicin G + L-4-Hydroxyphenylglycyl-L-arginine (R10880). Catalysed by MbtH protein: P9209_18975, P9209_28675.
- Cadaverine <=> 5-Aminopentanal. Cadaverine + 2-Oxoglutarate <=> 5-Aminopentanal + L-Glutamate (R12214, EC 2.6.1.82). Catalysed by putrescine aminotransferase: P9209_26590.
- 17alpha-Hydroxyprogesterone <=> 5alpha-Pregnan-17alpha-ol-3,20-dione. 5alpha-Pregnan-17alpha-ol-3,20-dione + NADP+ <=> 17alpha-Hydroxyprogesterone + NADPH + H+ (R13215, EC 1.3.1.22). Catalysed by 3-oxo-5-alpha-steroid 4-dehydrogenase 1: P9209_28360.
- 2-trans,6-trans-Farnesal <=> Farnesoic acid. 2-trans,6-trans-Farnesal + NAD+ + H2O <=> Farnesoic acid + NADH + H+ (R08146, EC 1.2.1.3). Catalysed by aldehyde dehydrogenase (NAD+): P9209_10875, P9209_12470, P9209_25170.
- N-Carbamoyl-L-aspartate <=> (S)-Dihydroorotate. (S)-Dihydroorotate + H2O <=> N-Carbamoyl-L-aspartate (R01993, EC 3.5.2.3). Catalysed by dihydroorotase: P9209_20365.
- Orotate + 5-Phospho-alpha-D-ribose 1-diphosphate <=> Orotidine 5'-phosphate. Orotidine 5'-phosphate + Diphosphate <=> Orotate + 5-Phospho-alpha-D-ribose 1-diphosphate (R01870, EC 2.4.2.10). Catalysed by orotate phosphoribosyltransferase: pyrE (P9209_08300).
- L-Histidine <=> Urocanate. L-Histidine <=> Urocanate + Ammonia (R01168, EC 4.3.1.3). Catalysed by histidine ammonia-lyase: hutH (P9209_11395).
- 4-Imidazolone-5-propanoate <=> N-Formimino-L-glutamate. 4-Imidazolone-5-propanoate + H2O <=> N-Formimino-L-glutamate (R02288, EC 3.5.2.7). Catalysed by imidazolonepropionase: hutI (P9209_06790).
- Isocitrate <=> Glyoxylate. Isocitrate <=> Succinate + Glyoxylate (R00479, EC 4.1.3.1). Catalysed by isocitrate/methylisocitrate lyase: aceA.
- (2S)-2-Phospholactate <=> (2S)-Lactyl-2-diphospho-5'-guanosine. (2S)-2-Phospholactate + GTP <=> (2S)-Lactyl-2-diphospho-5'-guanosine + Diphosphate (R09397, EC 2.7.7.68). Catalysed by 2-phospho-L-lactate/phosphoenolpyruvate guanylyltransferase: P9209_13175.
- 7,8-Diaminononanoate <=> Dethiobiotin. ATP + 7,8-Diaminononanoate + CO2 <=> ADP + Orthophosphate + Dethiobiotin (R03182, EC 6.3.3.3). Catalysed by dethiobiotin synthetase: bioD (P9209_16550).
- Dethiobiotin <=> Biotin. Dethiobiotin + Sulfur donor + 2 S-Adenosyl-L-methionine + 2 e- + 2 H+ <=> Biotin + 2 L-Methionine + 2 5'-Deoxyadenosine (R01078, EC 2.8.1.6). Catalysed by biotin synthase: bioB (P9209_17300).
- S-Adenosyl-L-homocysteine <=> S-Ribosyl-L-homocysteine. S-Adenosyl-L-homocysteine + H2O <=> S-Ribosyl-L-homocysteine + Adenine (R00194, EC 3.2.2.9). Catalysed by adenosylhomocysteine nucleosidase: P9209_12780.
- dUTP <=> dUMP. dUTP + H2O <=> dUMP + Diphosphate (R02100, EC 3.6.1.23). Catalysed by dUTP diphosphatase: dut (P9209_21165).
- dUMP <=> dTMP. 5,10-Methylenetetrahydrofolate + dUMP + NADPH + H+ <=> Tetrahydrofolate + dTMP + NADP+ (R06613, EC 2.1.1.148). Catalysed by thymidylate synthase (FAD): thyX (P9209_21650).
- Ammonia <=> L-Glutamine. ATP + L-Glutamate + Ammonia <=> ADP + Orthophosphate + L-Glutamine (R00253, EC 6.3.1.2). Catalysed by glutamine synthetase: P9209_07120.
- Trehalose monomycolate <=> Trehalose dimycolate. 2 Trehalose monomycolate <=> alpha,alpha-Trehalose + Trehalose dimycolate (R13277, EC 2.3.1.122). Catalysed by diacylglycerol O-acyltransferase / trehalose O-mycolyltransferase / mycolyltransferase Ag85: P9209_08600, P9209_20770, P9209_27290.
- Trehalose monomycolate <=> mAGP. Trehalose monomycolate + AGP <=> alpha,alpha-Trehalose + mAGP (R13278, EC 2.3.1.-). Catalysed by diacylglycerol O-acyltransferase / trehalose O-mycolyltransferase / mycolyltransferase Ag85: P9209_08600, P9209_20770, P9209_27290.
- Trehalose monomycolate + D-Glucose <=> Glucose monomycolate. Trehalose monomycolate + D-Glucose <=> alpha,alpha-Trehalose + Glucose monomycolate (R13280, EC 2.3.1.-). Catalysed by diacylglycerol O-acyltransferase / trehalose O-mycolyltransferase / mycolyltransferase Ag85: P9209_08600, P9209_20770, P9209_27290.
- 1-(2-Carboxyphenylamino)-1-deoxy-D-ribulose 5-phosphate <=> Indoleglycerol phosphate. 1-(2-Carboxyphenylamino)-1-deoxy-D-ribulose 5-phosphate <=> Indoleglycerol phosphate + CO2 + H2O (R03508, EC 4.1.1.48). Catalysed by indole-3-glycerol phosphate synthase: trpC (P9209_17530).
- Indoleglycerol phosphate <=> L-Tryptophan. L-Serine + Indoleglycerol phosphate <=> L-Tryptophan + D-Glyceraldehyde 3-phosphate + H2O (R02722, EC 4.2.1.20). Catalysed by tryptophan synthase alpha chain: trpA; tryptophan synthase beta chain: trpB.
- Sedoheptulose 7-phosphate <=> D-glycero-beta-D-manno-Heptose 7-phosphate (R05645, EC 5.3.1.28). Catalysed by D-sedoheptulose 7-phosphate isomerase: P9209_06960.
- 3-(4-Hydroxyphenyl)pyruvate <=> Homogentisate. 3-(4-Hydroxyphenyl)pyruvate + Oxygen <=> Homogentisate + CO2 (R02521, EC 1.13.11.27). Catalysed by 4-hydroxyphenylpyruvate dioxygenase: hppD (P9209_04995).
- 4-Fumarylacetoacetate <=> Acetoacetate + Fumarate. Acetoacetate + Fumarate <=> 4-Fumarylacetoacetate + H2O (R01364, EC 3.7.1.2). Catalysed by fumarylacetoacetase: fahA (P9209_05315).
- 3-Oxopropanoate <=> Acetyl-CoA. 3-Oxopropanoate + CoA + NAD+ <=> Acetyl-CoA + CO2 + NADH + H+ (R00705, EC 1.2.1.18, 1.2.1.27). Catalysed by malonate-semialdehyde dehydrogenase (acetylating) / methylmalonate-semialdehyde dehydrogenase: P9209_23115, P9209_29355.
- 3-Oxopropanoate <=> Acetyl-CoA. 3-Oxopropanoate + CoA + NADP+ <=> Acetyl-CoA + CO2 + NADPH + H+ (R00706, EC 1.2.1.18). Catalysed by malonate-semialdehyde dehydrogenase (acetylating) / methylmalonate-semialdehyde dehydrogenase: P9209_23115, P9209_29355.
- O-Phospho-L-homoserine <=> L-Threonine. O-Phospho-L-homoserine + H2O <=> L-Threonine + Orthophosphate (R01466, EC 4.2.3.1). Catalysed by threonine synthase: thrC (P9209_22940).
- Pantothenate <=> D-4'-Phosphopantothenate. ATP + Pantothenate <=> ADP + D-4'-Phosphopantothenate (R03018, EC 2.7.1.33). Catalysed by type III pantothenate kinase: P9209_29695.
- Nitrate <=> Nitrite. Nitrite + Acceptor + H2O <=> Nitrate + Reduced acceptor (R00798, EC 1.7.99.-). Catalysed by assimilatory nitrate reductase electron transfer subunit: P9209_12230.
- Precursor Z <=> Molybdopterin. Precursor Z + 2 Thiocarboxy-[sulfur-carrier protein] <=> Molybdopterin + 2 Sulfur-carrier protein (R09395, EC 2.8.1.12). Catalysed by molybdopterin synthase catalytic subunit: P9209_12745.
- Adenylated molybdopterin <=> Molybdoenzyme molybdenum cofactor. Adenylated molybdopterin + Molybdate <=> Molybdoenzyme molybdenum cofactor + AMP + H2O (R09735, EC 2.10.1.1). Catalysed by molybdopterin molybdotransferase: P9209_12755.
- 3-Aminopropanal <=> beta-Alanine. 3-Aminopropanal + NAD+ + H2O <=> beta-Alanine + NADH + H+ (R00904, EC 1.2.1.3). Catalysed by aldehyde dehydrogenase (NAD+): P9209_10875, P9209_12470, P9209_25170.
- 8-Amino-7-(carboxyamino)nonanoate <=> Dethiobiotin. 8-Amino-7-(carboxyamino)nonanoate + ATP <=> Dethiobiotin + ADP + Orthophosphate (R12934, EC 6.3.3.3). Catalysed by dethiobiotin synthetase: bioD.
- CDP-4-dehydro-6-deoxy-D-glucose <=> CDP-4-dehydro-3,6-dideoxy-D-glucose. CDP-4-dehydro-3,6-dideoxy-D-glucose + NAD+ + H2O <=> CDP-4-dehydro-6-deoxy-D-glucose + NADH + H+ (R03391, EC 1.17.1.1). Catalysed by CDP-4-dehydro-6-deoxyglucose reductase, E1: P9209_24225.
- CDP-4-dehydro-6-deoxy-D-glucose <=> CDP-4-dehydro-3,6-dideoxy-D-glucose. CDP-4-dehydro-3,6-dideoxy-D-glucose + NADP+ + H2O <=> CDP-4-dehydro-6-deoxy-D-glucose + NADPH + H+ (R03392, EC 1.17.1.1). Catalysed by CDP-4-dehydro-6-deoxyglucose reductase, E1: P9209_24225.
- L-Glutamate + L-Cysteine <=> gamma-L-Glutamyl-L-cysteine. ATP + L-Glutamate + L-Cysteine <=> ADP + Orthophosphate + gamma-L-Glutamyl-L-cysteine (R00894, EC 6.3.2.2). Catalysed by glutamate---cysteine ligase / carboxylate-amine ligase: P9209_08810.
- gamma-L-Glutamyl-S-(hercyn-2-yl)-L-cysteine S-oxide <=> S-(Hercyn-2-yl)-L-cysteine S-oxide. gamma-L-Glutamyl-S-(hercyn-2-yl)-L-cysteine S-oxide + H2O <=> S-(Hercyn-2-yl)-L-cysteine S-oxide + L-Glutamate (R11021, EC 3.5.1.118). Catalysed by gamma-glutamyl hercynylcysteine S-oxide hydrolase: egtC (P9209_25875).
- UDP-N-acetyl-alpha-D-glucosamine <=> UDP-N-acetyl-2-amino-2-deoxy-D-glucuronate. UDP-N-acetyl-alpha-D-glucosamine + 2 NAD+ + H2O <=> UDP-N-acetyl-2-amino-2-deoxy-D-glucuronate + 2 NADH + 2 H+ (R00421, EC 1.1.1.136). Catalysed by UDP-N-acetyl-D-glucosamine dehydrogenase: P9209_20215.
- Testosterone <=> Dihydrotestosterone. Dihydrotestosterone + NADP+ <=> Testosterone + NADPH + H+ (R02497, EC 1.3.1.22). Catalysed by 3-oxo-5-alpha-steroid 4-dehydrogenase 1: P9209_28360.
- UMP <=> UDP. ATP + UMP <=> ADP + UDP (R00158, EC 2.7.4.22). Catalysed by uridylate kinase: pyrH (P9209_22475).
- 1D-myo-Inositol 3-phosphate <=> myo-Inositol. 1D-myo-Inositol 3-phosphate + H2O <=> myo-Inositol + Orthophosphate (R01187, EC 3.1.3.25). Catalysed by myo-inositol-1(or 4)-monophosphatase: P9209_17490.
- N4-Acetylaminobutanal <=> 4-Acetamidobutanoate. N4-Acetylaminobutanal + NAD+ + H2O <=> 4-Acetamidobutanoate + NADH + H+ (R05050, EC 1.2.1.3). Catalysed by aldehyde dehydrogenase (NAD+): P9209_10875, P9209_12470, P9209_25170.
- Sulfate <=> Adenylyl sulfate. ATP + Sulfate <=> Diphosphate + Adenylyl sulfate (R00529, EC 2.7.7.4). Catalysed by bifunctional enzyme CysN/CysC: cysC (P9209_23005); sulfate adenylyltransferase subunit 2: cysD (P9209_02075), cysD (P9209_23010).
- Adenylyl sulfate <=> 3'-Phosphoadenylyl sulfate. ATP + Adenylyl sulfate <=> ADP + 3'-Phosphoadenylyl sulfate (R00509, EC 2.7.1.25). Catalysed by bifunctional enzyme CysN/CysC: cysC.
- (R)-2-Methylmalate <=> 2-Methylmaleate. (R)-2-Methylmalate <=> 2-Methylmaleate + H2O (R03896, EC 4.2.1.35). Catalysed by 3-isopropylmalate/(R)-2-methylmalate dehydratase small subunit: leuD.
- 2-Methylmaleate <=> D-erythro-3-Methylmalate. 2-Methylmaleate + H2O <=> D-erythro-3-Methylmalate (R03898, EC 4.2.1.35). Catalysed by 3-isopropylmalate/(R)-2-methylmalate dehydratase small subunit: leuD.
- D-erythro-3-Methylmalate <=> 2-Oxobutanoate. 2-Oxobutanoate + CO2 + NADH + H+ <=> D-erythro-3-Methylmalate + NAD+ (R00994, EC 1.1.1.85). Catalysed by 3-isopropylmalate dehydrogenase: P9209_13100.
- 1-Acyl-sn-glycerol 3-phosphate <=> Phosphatidate. Phosphatidate + CoA <=> 1-Acyl-sn-glycerol 3-phosphate + Acyl-CoA (R02241, EC 2.3.1.51). Catalysed by 1-acyl-sn-glycerol-3-phosphate acyltransferase: P9209_15235.
- 1,2-Diacyl-sn-glycerol <=> Triacylglycerol. Triacylglycerol + CoA <=> 1,2-Diacyl-sn-glycerol + Acyl-CoA (R02251, EC 2.3.1.20). Catalysed by wax synthase / diacylglycerol O-acyltransferase: P9209_07625; diacylglycerol O-acyltransferase / trehalose O-mycolyltransferase / mycolyltransferase Ag85: P9209_08600, P9209_20770, P9209_27290.
- 2,5-Dioxopentanoate <=> 2-Oxoglutarate. 2,5-Dioxopentanoate + NADP+ + H2O <=> 2-Oxoglutarate + NADPH + H+ (R00264, EC 1.2.1.3). Catalysed by aldehyde dehydrogenase (NAD+): P9209_10875, P9209_12470, P9209_25170.
- (S)-1-Pyrroline-5-carboxylate <=> L-Proline. L-Proline + NAD+ <=> (S)-1-Pyrroline-5-carboxylate + NADH + H+ (R01248, EC 1.5.1.2). Catalysed by pyrroline-5-carboxylate reductase: proC.
- Sedoheptulose 7-phosphate <=> D-glycero-alpha-D-manno-Heptose 7-phosphate (R09769, EC 5.3.1.28). Catalysed by D-sedoheptulose 7-phosphate isomerase: P9209_06960.
- Prephenate <=> 3-(4-Hydroxyphenyl)pyruvate. Prephenate + NAD+ <=> 3-(4-Hydroxyphenyl)pyruvate + CO2 + NADH + H+ (R01728, EC 1.3.1.12). Catalysed by prephenate dehydrogenase: P9209_01605.
- alpha-D-Glucose 6-phosphate <=> D-Glucose 1-phosphate. D-Glucose 1-phosphate <=> alpha-D-Glucose 6-phosphate (R00959, EC 5.4.2.2). Catalysed by phosphoglucomutase: pgm (P9209_12625).
- L-Arogenate <=> L-Phenylalanine. L-Arogenate <=> L-Phenylalanine + H2O + CO2 (R00691, EC 4.2.1.51). Catalysed by prephenate dehydratase: pheA.
- D-Glucose 1-phosphate <=> D-Glucose 6-phosphate (R08639, EC 5.4.2.2). Catalysed by phosphoglucomutase: pgm.
- Hexadecanoic acid <=> Palmitoyl-CoA. ATP + Hexadecanoic acid + CoA <=> AMP + Palmitoyl-CoA + Diphosphate (R01280, EC 6.2.1.3). Catalysed by long-chain-fatty-acid---CoA ligase: P9209_02995.
- Ubiquinone + NADH + H+ => Ubiquinol + NAD+. Ubiquinone + NADH + H+ + 4 H+ <=> Ubiquinol + NAD+ + 4 H+ (R11945, EC 7.1.1.2). Catalysed by NADH-quinone oxidoreductase subunit A: P9209_22015; NADH-quinone oxidoreductase subunit B: P9209_22010; NADH-quinone oxidoreductase subunit E: nuoE (P9209_21995); NADH-quinone oxidoreductase subunit H: nuoH (P9209_21975); NADH-quinone oxidoreductase subunit I: nuoI (P9209_21970); NADH-quinone oxidoreductase subunit J: P9209_21965.
- D-Ribose 5-phosphate <=> 5-Phospho-alpha-D-ribose 1-diphosphate. ATP + D-Ribose 5-phosphate <=> AMP + 5-Phospho-alpha-D-ribose 1-diphosphate (R01049, EC 2.7.6.1). Catalysed by ribose-phosphate pyrophosphokinase: P9209_25850.
- D-Ribose 5-phosphate + D-Glyceraldehyde 3-phosphate + L-Glutamine <=> Pyridoxal phosphate. D-Ribose 5-phosphate + D-Glyceraldehyde 3-phosphate + L-Glutamine <=> Pyridoxal phosphate + L-Glutamate + 3 H2O + Orthophosphate (R10089, EC 4.3.3.6). Catalysed by pyridoxal 5'-phosphate synthase pdxT subunit: pdxT (P9209_20775).
- 2-Oxoadipate <=> Glutaryl-CoA. 2-Oxoadipate + CoA + NAD+ <=> Glutaryl-CoA + CO2 + NADH + H+ (R01933, EC 1.2.1.-). Catalysed by dihydrolipoyl dehydrogenase: lpdA.
- 3-Oxostearoyl-[acp] <=> (3R)-3-Hydroxyoctadecanoyl-[acyl-carrier protein]. 3-Oxostearoyl-[acp] + NADPH + H+ <=> (3R)-3-Hydroxyoctadecanoyl-[acyl-carrier protein] + NADP+ (R07763, EC 1.1.1.100). Catalysed by 3-oxoacyl-[acyl-carrier protein] reductase: P9209_01025, P9209_01150, fabG, P9209_07760, P9209_23065, P9209_28950.
- Retinol <=> Retinal. Retinol + NAD+ <=> Retinal + NADH + H+ (R02124, EC 1.1.1.1). Catalysed by alcohol dehydrogenase: P9209_05610; S-(hydroxymethyl)glutathione dehydrogenase / alcohol dehydrogenase: P9209_07170, P9209_14715.
- CoA <=> Acyl-carrier protein. CoA + Apo-[acyl-carrier protein] <=> Adenosine 3',5'-bisphosphate + Acyl-carrier protein (R01625, EC 2.7.8.7). Catalysed by holo-[acyl-carrier protein] synthase: P9209_13560.
- Acetoacetyl-CoA <=> Acetoacetate. Succinyl-CoA + Acetoacetate <=> Succinate + Acetoacetyl-CoA (R00410, EC 2.8.3.5). Catalysed by 3-oxoacid CoA-transferase subunit A: P9209_11900; 3-oxoacid CoA-transferase subunit B: P9209_05325, P9209_10380, P9209_11905.
- Acetoacetyl-CoA <=> Acetoacetate. ATP + Acetoacetate + CoA <=> AMP + Diphosphate + Acetoacetyl-CoA (R01357, EC 6.2.1.16). Catalysed by acetoacetyl-CoA synthetase: P9209_27655.
- Acetoacetyl-CoA <=> (S)-3-Hydroxybutanoyl-CoA. (S)-3-Hydroxybutanoyl-CoA + NADP+ <=> Acetoacetyl-CoA + NADPH + H+ (R01976, EC 1.1.1.157). Catalysed by 3-hydroxybutyryl-CoA dehydrogenase: P9209_06255, P9209_07305, P9209_09055, P9209_24840.
- (R)-3-Hydroxybutanoyl-CoA <=> Poly-beta-hydroxybutyrate. n (R)-3-Hydroxybutanoyl-CoA <=> Poly-beta-hydroxybutyrate + n CoA (R04254, EC 2.3.1.304). Catalysed by poly[(R)-3-hydroxyalkanoate] polymerase subunit PhaC: P9209_25720.
- 3-Oxopropanoate <=> beta-Alanine. beta-Alanine + 2-Oxoglutarate <=> 3-Oxopropanoate + L-Glutamate (R00908, EC 2.6.1.19, 2.6.1.55). Catalysed by 4-aminobutyrate aminotransferase: P9209_14500; 4-aminobutyrate aminotransferase / (S)-3-amino-2-methylpropionate transaminase / 5-aminovalerate transaminase: gabT; taurine---2-oxoglutarate transaminase: P9209_07190, P9209_29350.
- Propanoyl-CoA <=> 2-Methylacetoacetyl-CoA. Propanoyl-CoA + Acetyl-CoA <=> CoA + 2-Methylacetoacetyl-CoA (R00927, EC 2.3.1.16). Catalysed by acetyl-CoA acyltransferase: P9209_28205.
- 2,5-Dichloro-4-oxohex-2-enedioate <=> 2,5-Dichloro-carboxymethylenebut-2-en-4-olide. 2,5-Dichloro-carboxymethylenebut-2-en-4-olide + H2O <=> 2,5-Dichloro-4-oxohex-2-enedioate (R06835, EC 3.1.1.45). Catalysed by carboxymethylenebutenolidase: P9209_28540.
- L-Glutamate <=> L-Glutamine. L-Glutamine + H2O <=> L-Glutamate + Ammonia (R00256, EC 3.5.1.2). Catalysed by glutaminase: glsA (P9209_21095); phosphoribosylformylglycinamidine synthase subunit PurQ / glutaminase: purQ.
- L-Glutamate <=> D-Glutamate (R00260, EC 5.1.1.3). Catalysed by glutamate racemase: P9209_10110.
- 2-Oxoglutarate <=> L-Glutamate. 2 L-Glutamate + NADP+ <=> L-Glutamine + 2-Oxoglutarate + NADPH + H+ (R00114, EC 1.4.1.13). Catalysed by glutamate synthase (NADPH) small chain: P9209_03260, P9209_17565.
- 2-Oxoglutarate <=> L-Glutamate. L-Glutamate + NAD+ + H2O <=> 2-Oxoglutarate + Ammonia + NADH + H+ (R00243, EC 1.4.1.2, 1.4.1.3). Catalysed by glutamate dehydrogenase (NAD(P)+): P9209_07195; glutamate dehydrogenase: P9209_06845.
- alpha-Aminopropiononitrile <=> Alanine. alpha-Aminopropiononitrile + 2 H2O <=> Alanine + Ammonia (R03542, EC 3.5.5.1). Catalysed by nitrilase: P9209_07690.
- gamma-Amino-gamma-cyanobutanoate <=> Glutamate. gamma-Amino-gamma-cyanobutanoate + 2 H2O <=> Glutamate + Ammonia (R01887, EC 3.5.5.1). Catalysed by nitrilase: P9209_07690.
- L-Aspartate <=> D-Aspartate (R00491, EC 5.1.1.13). Catalysed by aspartate racemase: P9209_14040.
- (S)-Lactate <=> Acetate. (S)-Lactate + Oxygen <=> Acetate + CO2 + H2O (R00319, EC 1.13.12.4). Catalysed by lactate 2-monooxygenase: P9209_01920.
- Acetaldehyde <=> Acetate. Acetaldehyde + NAD+ + H2O <=> Acetate + NADH + H+ (R00710, EC 1.2.1.3). Catalysed by aldehyde dehydrogenase (NAD+): P9209_10875, P9209_12470, P9209_25170.
- Acetaldehyde <=> Acetate. Acetaldehyde + NADP+ + H2O <=> Acetate + NADPH + H+ (R00711, EC 1.2.1.-). Catalysed by aldehyde dehydrogenase: P9209_16095.
- Acetyl phosphate <=> Acetate. Acetyl phosphate + H2O <=> Acetate + Orthophosphate (R00317, EC 3.6.1.7). Catalysed by acylphosphatase: P9209_13430.
- Pyruvate <=> Acetyl-CoA. Pyruvate + CoA + NAD+ <=> Acetyl-CoA + CO2 + NADH + H+ (R00209, EC 1.2.1.104). Catalysed by pyruvate dehydrogenase E1 component subunit alpha: pdhA (P9209_01270); dihydrolipoyl dehydrogenase: lpdA.
- D-Alanine <=> D-Alanyl-D-alanine. ATP + 2 D-Alanine <=> ADP + Orthophosphate + D-Alanyl-D-alanine (R01150, EC 6.3.2.4). Catalysed by D-alanine-D-alanine ligase: P9209_13185.
- Pyruvate <=> Mercaptopyruvate. Mercaptopyruvate + Thioredoxin <=> Hydrogen sulfide + Pyruvate + Thioredoxin disulfide (R03105, EC 2.8.1.2). Catalysed by thiosulfate/3-mercaptopyruvate sulfurtransferase: P9209_14960, P9209_28075.
- L-Cysteine + [Enzyme]-cysteine <=> [Enzyme]-S-sulfanylcysteine. [Enzyme]-cysteine + L-Cysteine <=> [Enzyme]-S-sulfanylcysteine + L-Alanine (R07460, EC 2.8.1.7). Catalysed by cysteine desulfurase: P9209_25890.
- 3-Sulfino-L-alanine <=> Hypotaurine. 3-Sulfino-L-alanine <=> Hypotaurine + CO2 (R02466, EC 4.1.1.15). Catalysed by glutamate decarboxylase: P9209_03765, P9209_17390.
- Taurine <=> L-Cysteate. L-Cysteate <=> Taurine + CO2 (R01682, EC 4.1.1.15). Catalysed by glutamate decarboxylase: P9209_03765, P9209_17390.
- Taurine <=> Sulfoacetaldehyde. Taurine + 2-Oxoglutarate <=> Sulfoacetaldehyde + L-Glutamate (R01684, EC 2.6.1.55). Catalysed by taurine---2-oxoglutarate transaminase: P9209_07190, P9209_29350.
- Phosphoenolpyruvate <=> Pyruvate. Nucleoside triphosphate + Pyruvate <=> NDP + Phosphoenolpyruvate (R02320, EC 2.7.1.40). Catalysed by pyruvate kinase: pyk.
- Phosphoenolpyruvate <=> Enolpyruvoyl-2-diphospho-5'-guanosine. Phosphoenolpyruvate + GTP <=> Enolpyruvoyl-2-diphospho-5'-guanosine + Diphosphate (R12646, EC 2.7.7.105). Catalysed by 2-phospho-L-lactate/phosphoenolpyruvate guanylyltransferase: P9209_13175.
- 2-Oxoglutarate <=> Succinyl-CoA. 2-Oxoglutarate + CoA + NAD+ <=> Succinyl-CoA + CO2 + NADH + H+ (R08549, EC 1.2.1.105). Catalysed by dihydrolipoyl dehydrogenase: lpdA.
- D-Glutamate <=> D-Glutamine. D-Glutamine + H2O <=> D-Glutamate + Ammonia (R01579, EC 3.5.1.2). Catalysed by glutaminase: glsA; phosphoribosylformylglycinamidine synthase subunit PurQ / glutaminase: purQ.
- (3S)-Citramalyl-CoA <=> (S)-2-Methylmalate. Succinyl-CoA + (S)-2-Methylmalate <=> Succinate + (3S)-Citramalyl-CoA (R03154, EC 2.8.3.22). Catalysed by itaconate CoA-transferase: P9209_05595.
- Succinate semialdehyde <=> 2,4-Dihydroxyhept-2-enedioate. Succinate semialdehyde + Pyruvate <=> 2,4-Dihydroxyhept-2-enedioate (R01647, EC 4.1.2.52). Catalysed by 4-hydroxy-2-oxoheptanedioate aldolase: P9209_08240, P9209_08245.
- 2-Hydroxy-2,4-pentadienoate <=> 2-Hydroxy-6-oxonona-2,4-diene-1,9-dioate. 2-Hydroxy-2,4-pentadienoate + Succinate <=> 2-Hydroxy-6-oxonona-2,4-diene-1,9-dioate + H2O (R02603, EC 3.7.1.14). Catalysed by 2-hydroxy-6-oxonona-2,4-dienedioate hydrolase: P9209_05910.
- 2-Methylpropanoyl-CoA <=> 2-Methylprop-2-enoyl-CoA. 2-Methylpropanoyl-CoA + Acceptor <=> 2-Methylprop-2-enoyl-CoA + Reduced acceptor (R02661, EC 1.3.8.5, 1.3.8.7). Catalysed by acyl-CoA dehydrogenase: P9209_03000, P9209_10005, P9209_12425, P9209_22035; short-chain 2-methylacyl-CoA dehydrogenase: P9209_10360.
- 2-Methylprop-2-enoyl-CoA <=> (S)-3-Hydroxyisobutyryl-CoA. 2-Methylprop-2-enoyl-CoA + H2O <=> (S)-3-Hydroxyisobutyryl-CoA (R04224, EC 4.2.1.17). Catalysed by enoyl-CoA hydratase: P9209_23090, P9209_24820.
- (S)-3-Hydroxyisobutyrate <=> (S)-Methylmalonate semialdehyde. (S)-3-Hydroxyisobutyrate + NAD+ <=> (S)-Methylmalonate semialdehyde + NADH + H+ (R05066, EC 1.1.1.31). Catalysed by 3-hydroxyisobutyrate dehydrogenase: mmsB (P9209_23095).
- (S)-Methylmalonate semialdehyde <=> Propanoyl-CoA. (S)-Methylmalonate semialdehyde + CoA + NAD+ <=> Propanoyl-CoA + CO2 + NADH + H+ (R00935, EC 1.2.1.27). Catalysed by malonate-semialdehyde dehydrogenase (acetylating) / methylmalonate-semialdehyde dehydrogenase: P9209_23115, P9209_29355.
- (S)-Methylmalonate semialdehyde <=> Methylmalonate. (S)-Methylmalonate semialdehyde + NAD+ + H2O <=> Methylmalonate + NADH + H+ (R03869, EC 1.2.1.3). Catalysed by aldehyde dehydrogenase (NAD+): P9209_10875, P9209_12470, P9209_25170.
- (S)-Methylmalonate semialdehyde <=> L-3-Aminoisobutanoate. L-3-Aminoisobutanoate + 2-Oxoglutarate <=> (S)-Methylmalonate semialdehyde + L-Glutamate (R04188, EC 2.6.1.22). Catalysed by 4-aminobutyrate aminotransferase / (S)-3-amino-2-methylpropionate transaminase / 5-aminovalerate transaminase: gabT.
- D-Phenylalanine <=> Phenylpyruvate. D-Phenylalanine + H2O + Quinone <=> Phenylpyruvate + Ammonia + Hydroquinone (R01374, EC 1.4.5.1). Catalysed by D-amino-acid dehydrogenase: P9209_15990.
- Phenylpyruvate <=> 2-Hydroxyphenylacetate. Phenylpyruvate + Oxygen <=> 2-Hydroxyphenylacetate + CO2 (R01372, EC 1.13.11.27). Catalysed by 4-hydroxyphenylpyruvate dioxygenase: hppD.
- 2-Phenylacetamide <=> Phenylacetic acid. 2-Phenylacetamide + H2O <=> Phenylacetic acid + Ammonia (R02540, EC 3.5.1.4). Catalysed by amidase: P9209_01875, P9209_06200, P9209_14600.
- Phenylacetic acid <=> Phenylacetaldehyde. Phenylacetaldehyde + NAD+ + H2O <=> Phenylacetic acid + NADH + H+ (R02536, EC 1.2.1.39). Catalysed by phenylacetaldehyde dehydrogenase: P9209_10315.
- Maleylpyruvate <=> 3-Fumarylpyruvate (R03868, EC 5.2.1.4). Catalysed by maleylpyruvate isomerase: P9209_06780.
- 3-Fumarylpyruvate <=> Fumarate + Pyruvate. 3-Fumarylpyruvate + H2O <=> Fumarate + Pyruvate (R01085, EC 3.7.1.5). Catalysed by acylpyruvate hydrolase: P9209_06775.
- 4-Hydroxyphenylacetaldehyde <=> 4-Hydroxyphenylacetate. 4-Hydroxyphenylacetaldehyde + NAD+ + H2O <=> 4-Hydroxyphenylacetate + NADH + H+ (R02695, EC 1.2.1.39). Catalysed by phenylacetaldehyde dehydrogenase: P9209_10315.
- 4-Hydroxyphenylacetate <=> 3,4-Dihydroxyphenylacetate. 4-Hydroxyphenylacetate + Oxygen + NADH + H+ <=> 3,4-Dihydroxyphenylacetate + NAD+ + H2O (R02698, EC 1.14.14.9). Catalysed by 4-hydroxyphenylacetate 3-monooxygenase: P9209_24920.
- Mandelonitrile <=> Prunasin. Prunasin + H2O <=> Mandelonitrile + D-Glucose (R02558, EC 3.2.1.21). Catalysed by beta-glucosidase: P9209_13985, P9209_27040.
- Prunasin <=> Amygdalin. Prunasin + D-Glucose <=> Amygdalin + H2O (R02985, EC 3.2.1.21). Catalysed by beta-glucosidase: P9209_13985, P9209_27040.
- Quercetin <=> Isoquercitrin. Isoquercitrin + H2O <=> Quercetin + beta-D-Glucose (R13065, EC 3.2.1.21). Catalysed by beta-glucosidase: P9209_13985, P9209_27040.
- Ferulate <=> Feruloyl-CoA. Ferulate + CoA + ATP <=> Feruloyl-CoA + Products of ATP breakdown (R05744, EC 6.2.1.34). Catalysed by trans-feruloyl-CoA synthase: P9209_17825.
- Itaconate <=> Itaconyl-CoA. ATP + Itaconate + CoA <=> ADP + Orthophosphate + Itaconyl-CoA (R02404, EC 6.2.1.5). Catalysed by succinyl-CoA synthetase beta subunit: sucC.
- Itaconate <=> Itaconyl-CoA. Succinyl-CoA + Itaconate <=> Succinate + Itaconyl-CoA (R02407, EC 2.8.3.-). Catalysed by itaconate CoA-transferase: P9209_05595.
- 2-Aminomuconate <=> gamma-Oxalocrotonate. 2-Aminomuconate + H2O <=> gamma-Oxalocrotonate + Ammonia (R03887, EC 3.5.99.5). Catalysed by 2-aminomuconate deaminase: P9209_00355.
- D-Fructose 6-phosphate <=> D-Fructose 1,6-bisphosphate. Diphosphate + D-Fructose 6-phosphate <=> Orthophosphate + D-Fructose 1,6-bisphosphate (R00764, EC 2.7.1.90). Catalysed by ATP-dependent phosphofructokinase / diphosphate-dependent phosphofructokinase: P9209_13030.
- GTP <=> Guanosine 3'-diphosphate 5'-triphosphate. ATP + GTP <=> AMP + Guanosine 3'-diphosphate 5'-triphosphate (R00429, EC 2.7.6.5). Catalysed by GTP pyrophosphokinase: P9209_08980.
- Guanosine 3'-diphosphate 5'-triphosphate <=> Guanosine 3',5'-bis(diphosphate). Guanosine 3'-diphosphate 5'-triphosphate + H2O <=> Guanosine 3',5'-bis(diphosphate) + Orthophosphate (R03409, EC 3.6.1.11, 3.6.1.40). Catalysed by exopolyphosphatase / guanosine-5'-triphosphate,3'-diphosphate pyrophosphatase: P9209_09355, P9209_25780.
- GDP <=> GTP. GTP + Pyruvate <=> GDP + Phosphoenolpyruvate (R00430, EC 2.7.1.40). Catalysed by pyruvate kinase: pyk.
- GTP <=> 3',5'-Cyclic GMP. GTP <=> 3',5'-Cyclic GMP + Diphosphate (R00434, EC 4.6.1.1). Catalysed by adenylate cyclase: P9209_07345, P9209_08750.
- Xanthosine 5'-phosphate <=> Xanthosine. Xanthosine 5'-phosphate + H2O <=> Xanthosine + Orthophosphate (R02719, EC 3.1.3.5). Catalysed by 5'-nucleotidase: P9209_08595.
- Xanthosine <=> Xanthine. Xanthosine + Orthophosphate <=> Xanthine + alpha-D-Ribose 1-phosphate (R02297, EC 2.4.2.1). Catalysed by purine-nucleoside phosphorylase: P9209_11510.
- dGTP <=> dGMP. dGTP + H2O <=> dGMP + Diphosphate (R01855, EC 3.6.1.-). Catalysed by XTP/dITP diphosphohydrolase: rdgB (P9209_22700).
- Deoxyguanosine <=> dGMP. dGMP + H2O <=> Deoxyguanosine + Orthophosphate (R01968, EC 3.1.3.5). Catalysed by 5'-nucleotidase: P9209_08595.
- Deoxyguanosine <=> Guanine. Deoxyguanosine + Orthophosphate <=> Guanine + 2-Deoxy-D-ribose 1-phosphate (R01969, EC 2.4.2.1). Catalysed by purine-nucleoside phosphorylase: P9209_11510.
- Tetrahydrofolate <=> 10-Formyltetrahydrofolate. 10-Formyltetrahydrofolate + H2O <=> Formate + Tetrahydrofolate (R00944, EC 3.5.1.10). Catalysed by formyltetrahydrofolate deformylase: purU (P9209_09145).
- Tetrahydrofolate <=> 5,10-Methenyltetrahydrofolate. 5'-Phosphoribosylglycinamide + 5,10-Methenyltetrahydrofolate + H2O <=> 5'-Phosphoribosyl-N-formylglycinamide + Tetrahydrofolate (R04326, EC 2.1.2.2). Catalysed by phosphoribosylglycinamide formyltransferase 1: purN.
- Thiosulfate <=> Sulfite. Thiosulfate + Cyanide ion <=> Sulfite + Thiocyanate (R01931, EC 2.8.1.1). Catalysed by thiosulfate/3-mercaptopyruvate sulfurtransferase: P9209_14960, P9209_28075.
- AMP <=> Adenosine. ATP + Adenosine <=> ADP + AMP (R00185, EC 2.7.1.20). Catalysed by adenosine kinase: P9209_15095.
- Adenosine <=> Adenine. Adenosine + Orthophosphate <=> Adenine + alpha-D-Ribose 1-phosphate (R01561, EC 2.4.2.1). Catalysed by purine-nucleoside phosphorylase: P9209_11510; purine-nucleoside/S-methyl-5'-thioadenosine phosphorylase / adenosine deaminase: pgeF.
- ATP <=> 3',5'-Cyclic AMP. ATP <=> 3',5'-Cyclic AMP + Diphosphate (R00089, EC 4.6.1.1). Catalysed by adenylate cyclase: P9209_07345, P9209_08750.
- 3',5'-Cyclic AMP <=> AMP. 3',5'-Cyclic AMP + H2O <=> AMP (R00191, EC 3.1.4.53). Catalysed by 3',5'-cyclic-AMP phosphodiesterase: P9209_21110.
- dATP <=> dADP. dATP + Pyruvate <=> dADP + Phosphoenolpyruvate (R01138, EC 2.7.1.40). Catalysed by pyruvate kinase: pyk.
- dAMP <=> Deoxyadenosine. dAMP + H2O <=> Deoxyadenosine + Orthophosphate (R02088, EC 3.1.3.5). Catalysed by 5'-nucleotidase: P9209_08595.
- Deoxyadenosine <=> Adenine. Deoxyadenosine + Orthophosphate <=> Adenine + 2-Deoxy-D-ribose 1-phosphate (R02557, EC 2.4.2.1). Catalysed by purine-nucleoside phosphorylase: P9209_11510.
- Methanesulfonic acid <=> Sulfite. Methanesulfonic acid + Reduced FMN + Oxygen <=> FMN + Sulfite + H2O + Formaldehyde (R10206, EC 1.14.14.34, 1.14.14.5). Catalysed by FMN reductase: P9209_00925, P9209_25725; alkanesulfonate monooxygenase: P9209_23840, P9209_25395.
- Cob(I)yrinate a,c diamide <=> Adenosyl cobyrinate a,c diamide. Cob(I)yrinate a,c diamide + ATP <=> Adenosyl cobyrinate a,c diamide + Triphosphate (R05220, EC 2.5.1.17). Catalysed by cob(I)alamin adenosyltransferase: P9209_22845; cob(I)alamin adenosyltransferase: cobO.
- Hypoxanthine <=> Adenine. Adenine + H2O <=> Hypoxanthine + Ammonia (R01244, EC 3.5.4.2). Catalysed by adenine deaminase: P9209_24435.
- Hypoxanthine <=> Deoxyinosine. Deoxyinosine + Orthophosphate <=> Hypoxanthine + 2-Deoxy-D-ribose 1-phosphate (R02748, EC 2.4.2.1). Catalysed by purine-nucleoside phosphorylase: P9209_11510.
- IMP <=> GMP. IMP + Ammonia + NADP+ <=> GMP + NADPH + H+ (R01134, EC 1.7.1.7). Catalysed by GMP reductase: P9209_18190.
- Dimethylallyl diphosphate <=> tRNA containing 6-isopentenyladenosine. Dimethylallyl diphosphate + tRNA adenine <=> Diphosphate + tRNA containing 6-isopentenyladenosine (R01122, EC 2.5.1.75). Catalysed by tRNA dimethylallyltransferase: miaA (P9209_21420).
- D-Fructose 1-phosphate <=> Glycerone phosphate. D-Fructose 1-phosphate <=> Glycerone phosphate + D-Glyceraldehyde (R02568, EC 4.1.2.13). Catalysed by fructose-bisphosphate aldolase, class II: fbaA.
- alpha-D-Glucose <=> beta-D-Glucose (R01602, EC 5.1.3.3). Catalysed by aldose 1-epimerase: P9209_01720.
- beta-D-Glucose <=> beta-D-Glucose 6-phosphate. ATP + beta-D-Glucose <=> ADP + beta-D-Glucose 6-phosphate (R01600, EC 2.7.1.2). Catalysed by glucokinase: P9209_07460, P9209_15230.
- beta-D-Glucose <=> beta-D-Glucose 6-phosphate. Polyphosphate + beta-D-Glucose <=> Polyphosphate + beta-D-Glucose 6-phosphate (R02187, EC 2.7.1.63). Catalysed by polyphosphate glucokinase: P9209_21190.
- CMP <=> Cytidine. CMP + H2O <=> Cytidine + Orthophosphate (R00511, EC 3.1.3.5). Catalysed by 5'-nucleotidase: P9209_08595.
- L-Serine <=> L-Cysteine. L-Serine + Hydrogen sulfide <=> L-Cysteine + H2O (R00891, EC 4.2.1.22). Catalysed by cystathionine beta-synthase: P9209_25685.
- Chitobiose <=> N-Acetyl-D-glucosamine. Chitobiose + H2O <=> 2 N-Acetyl-D-glucosamine (R00022, EC 3.2.1.52). Catalysed by beta-N-acetylhexosaminidase: P9209_07525.
- Protoporphyrin <=> Magnesium protoporphyrin. ATP + Protoporphyrin + Magnesium cation + H2O <=> ADP + Orthophosphate + Magnesium protoporphyrin + 2 H+ (R03877, EC 6.6.1.1). Catalysed by magnesium chelatase subunit D: P9209_22180; magnesium chelatase subunit I: P9209_26370.
- Heme <=> Biliverdin. Heme + 6 Reduced ferredoxin + 3 Oxygen + 6 H+ <=> Biliverdin + Fe2+ + CO + 6 Oxidized ferredoxin + 3 H2O (R11579, EC 1.14.15.20). Catalysed by heme oxygenase (biliverdin-producing, ferredoxin): P9209_19555.
- Hydroxyproline <=> L-1-Pyrroline-3-hydroxy-5-carboxylate. Hydroxyproline + NAD+ <=> L-1-Pyrroline-3-hydroxy-5-carboxylate + NADH + H+ (R03291, EC 1.5.1.2). Catalysed by pyrroline-5-carboxylate reductase: proC.
- Hydroxyproline <=> L-1-Pyrroline-3-hydroxy-5-carboxylate. Hydroxyproline + NADP+ <=> L-1-Pyrroline-3-hydroxy-5-carboxylate + NADPH + H+ (R03293, EC 1.5.1.2). Catalysed by pyrroline-5-carboxylate reductase: proC.
- alpha-D-Ribose 1-phosphate <=> D-Ribose 5-phosphate (R01057, EC 5.4.2.2). Catalysed by phosphoglucomutase: pgm.
- UMP <=> Uridine. UMP + H2O <=> Uridine + Orthophosphate (R00963, EC 3.1.3.5). Catalysed by 5'-nucleotidase: P9209_08595.

This pathway is Metabolic pathways - Prescottella defluvii.
KEGG pathway pdef01100
